A KEGG organism pathway
Organism: Alteromonas sp. RW2A1 (Prokaryotes > Bacteria > other Gammaproteobacteria > Alteromonas)
Derived from the reference map by orthology, which does not show that the pathway is active here.

[Reaction sequence 1]
(1) Pimeloyl-[acyl-carrier protein] => 8-Amino-7-oxononanoate. Pimeloyl-[acyl-carrier protein] + L-Alanine <=> 8-Amino-7-oxononanoate + Acyl-carrier protein + CO2 (R10124, EC 2.3.1.47). Catalysed by 8-amino-7-oxononanoate synthase: BM528_07890.
(2) New starting compound: Pimeloyl-CoA => 8-Amino-7-oxononanoate. Pimeloyl-CoA + L-Alanine <=> 8-Amino-7-oxononanoate + CoA + CO2 (R03210, EC 2.3.1.47). Catalysed by 8-amino-7-oxononanoate synthase: BM528_07890.
(3) 8-Amino-7-oxononanoate => 7,8-Diaminononanoate. S-Adenosyl-L-methionine + 8-Amino-7-oxononanoate <=> S-Adenosyl-4-methylthio-2-oxobutanoate + 7,8-Diaminononanoate (R03231, EC 2.6.1.62). Catalysed by adenosylmethionine---8-amino-7-oxononanoate aminotransferase: BM528_07900.
(4) 7,8-Diaminononanoate => Dethiobiotin. ATP + 7,8-Diaminononanoate + CO2 <=> ADP + Orthophosphate + Dethiobiotin (R03182, EC 6.3.3.3). Catalysed by dethiobiotin synthetase: BM528_07880.
(5) Dethiobiotin => Biotin. Dethiobiotin + Sulfur donor + 2 S-Adenosyl-L-methionine + 2 e- + 2 H+ <=> Biotin + 2 L-Methionine + 2 5'-Deoxyadenosine (R01078, EC 2.8.1.6). Catalysed by biotin synthase: BM528_07895.

[Reaction sequence 2 (genes listed for only part of it)]
(1) Malonyl-[acyl-carrier protein] => Malonyl-[acp] methyl ester. S-Adenosyl-L-methionine + Malonyl-[acyl-carrier protein] <=> S-Adenosyl-L-homocysteine + Malonyl-[acp] methyl ester (R09543, EC 2.1.1.197). Catalysed by malonyl-CoA O-methyltransferase: BM528_07885.
(2) Malonyl-[acp] methyl ester => 3-Ketoglutaryl-[acp] methyl ester. Malonyl-[acp] methyl ester + Malonyl-[acyl-carrier protein] <=> 3-Ketoglutaryl-[acp] methyl ester + CO2 + Acyl-carrier protein (R10115, EC 2.3.1.179, 2.3.1.41). Catalysed by 3-oxoacyl-[acyl-carrier-protein] synthase I: BM528_11640; 3-oxoacyl-[acyl-carrier-protein] synthase II: BM528_05905.
(3) 3-Ketoglutaryl-[acp] methyl ester => 3-Hydroxyglutaryl-[acp] methyl ester. 3-Ketoglutaryl-[acp] methyl ester + NADPH + H+ <=> 3-Hydroxyglutaryl-[acp] methyl ester + NADP+ (R10116, EC 1.1.1.100). Catalysed by 3-oxoacyl-[acyl-carrier protein] reductase: fabG (BM528_05915).
(4) 3-Hydroxyglutaryl-[acp] methyl ester => Enoylglutaryl-[acp] methyl ester. 3-Hydroxyglutaryl-[acp] methyl ester <=> Enoylglutaryl-[acp] methyl ester + H2O (R10117, EC 4.2.1.59). Catalysed by 3-hydroxyacyl-[acyl-carrier-protein] dehydratase: BM528_04500.
(5) Enoylglutaryl-[acp] methyl ester => Glutaryl-[acp] methyl ester. Reaction R10118. No gene is listed for this step.
(6) Glutaryl-[acp] methyl ester => 3-Ketopimeloyl-[acp] methyl ester. Glutaryl-[acp] methyl ester + Malonyl-[acyl-carrier protein] <=> 3-Ketopimeloyl-[acp] methyl ester + CO2 + Acyl-carrier protein (R10119, EC 2.3.1.179, 2.3.1.41). Catalysed by 3-oxoacyl-[acyl-carrier-protein] synthase I: BM528_11640; 3-oxoacyl-[acyl-carrier-protein] synthase II: BM528_05905.
(7) 3-Ketopimeloyl-[acp] methyl ester => 3-Hydroxypimeloyl-[acp] methyl ester. 3-Ketopimeloyl-[acp] methyl ester + NADPH + H+ <=> 3-Hydroxypimeloyl-[acp] methyl ester + NADP+ (R10120, EC 1.1.1.100). Catalysed by 3-oxoacyl-[acyl-carrier protein] reductase: fabG.
(8) 3-Hydroxypimeloyl-[acp] methyl ester => Enoylpimeloyl-[acp] methyl ester. 3-Hydroxypimeloyl-[acp] methyl ester <=> Enoylpimeloyl-[acp] methyl ester + H2O (R10121, EC 4.2.1.59). Catalysed by 3-hydroxyacyl-[acyl-carrier-protein] dehydratase: BM528_04500.
(9) Enoylpimeloyl-[acp] methyl ester => Pimeloyl-[acyl-carrier protein] methyl ester. Reaction R10122. No gene is listed for this step.
(10) Pimeloyl-[acyl-carrier protein] methyl ester => Pimeloyl-[acyl-carrier protein]. Pimeloyl-[acyl-carrier protein] methyl ester + H2O <=> Pimeloyl-[acyl-carrier protein] + Methanol (R09725, EC 3.1.1.85). Catalysed by pimeloyl-[acyl-carrier protein] methyl ester esterase: BM528_17575.

[Further reactions]
- 8-Amino-7-(carboxyamino)nonanoate => Dethiobiotin. 8-Amino-7-(carboxyamino)nonanoate + ATP <=> Dethiobiotin + ADP + Orthophosphate (R12934, EC 6.3.3.3). Catalysed by dethiobiotin synthetase: BM528_07880.
- Biotin => Biotinyl-5'-AMP. ATP + Biotin <=> Diphosphate + Biotinyl-5'-AMP (R01074, EC 6.3.4.15). Catalysed by BirA family transcriptional regulator, biotin operon repressor / biotin---[acetyl-CoA-carboxylase] ligase: BM528_15765.
- Biotinyl-5'-AMP => Holo-[carboxylase]. Biotinyl-5'-AMP + Apo-[carboxylase] <=> AMP + Holo-[carboxylase] (R05145, EC 6.3.4.15). Catalysed by BirA family transcriptional regulator, biotin operon repressor / biotin---[acetyl-CoA-carboxylase] ligase: BM528_15765.

The pathway described above: Biotin metabolism - Alteromonas sp. RW2A1
KEGG pathway altr00780
Class: Metabolism > Metabolism of cofactors and vitamins

[Modules complete in this genome]
- Biotin biosynthesis, pimeloyl-ACP/CoA => biotin (M00123)
